One subsystem of iCHO_K1_published (KontoravdiLab/Bilevel-strain-design), a genome-scale metabolic model of an organism or community that the file does not name: 8 reactions and 22 genes.

1. GalNAc transferase, Golgi apparatus
   protein-linked serine or threonine residue (O-glycosylation site) + UDP-N-acetyl-D-galactosamine(2-) => Tn antigen + proton + UDP  (golgi apparatus)
   Genes: 100751126 or 100763868 or 100767525 or 100768831 or 100764127 or 100762043 or 100766936 or 100753226 or 100773797 or 100768523 or 100757219 or 100758359 or 100772146 or 100765247 or 100759781 or 100767393 or 100764829 or 100750837 or 100761752

2. N-acetylgalactosamine 3-beta-galactosyltransferase, Golgi apparatus, EC 2.4.1.122
   Tn antigen + UDP-D-galactose(2-) => T antigen (core 1) + proton + UDP  (golgi apparatus)

3. beta-galactoside alpha-2,3-sialyltransferase (T antigen)
   T antigen (core 1) + CMP-N-acetyl-beta-neuraminate(2-) => CMP + proton + sialyl-T antigen  (golgi apparatus)
   Genes: 100754088

4. alpha-N-acetylgalactosaminide alpha-2,6-sialyltransferase
   CMP-N-acetyl-beta-neuraminate(2-) + sialyl-T antigen => CMP + disialyl-T antigen + proton  (golgi apparatus)
   Genes: 100763224 or 103164123

5. Core 5 alpha-GalNAc-transferase, Golgi apparatus
   Tn antigen + UDP-N-acetyl-D-galactosamine(2-) => Core 5 + proton + UDP  (golgi apparatus)

6. Core 7 alpha-GalNAc-transferase, Golgi apparatus
   Tn antigen + UDP-N-acetyl-D-galactosamine(2-) => Core 7 + proton + UDP  (golgi apparatus)

7. N-acetylgalactosamine 3-alpha-galactosyltransferase, Golgi apparatus
   Tn antigen + UDP-D-galactose(2-) => Core 8 + proton + UDP  (golgi apparatus)

8. N-acetylgalactosamine 4-beta-galactosyltransferase, Golgi apparatus
   Core 6 + UDP-D-galactose(2-) => F1alpha + proton + UDP  (golgi apparatus)

Genes: 100751126, 100763868, 100767525, 100768831, 100764127, 100762043, 100766936, 100753226, 100773797, 100768523, 100757219, 100758359, 100772146, 100765247, 100759781, 100767393, 100764829, 100750837, 100761752, 100763224, 103164123, 100754088

Subsystem: O-GLYCAN SYNTHESIS